Cardiolipin Biosynthesis CL(15:1(9Z)/15:1(9Z)/20:1(13Z)/22:0) (PW012313)

Organism: Saccharomyces cerevisiae S288C
Source: YMDB

Proteins
Probable 1-acyl-sn-glycerol-3-phosphate acyltransferase (SLC1, YDL052C, P33333); Glycerol-3-phosphate O-acyltransferase 1 (GPT1, YBL011W, P32784); Glycerol-3-phosphate O-acyltransferase 2 (GPT2, YKR067W, P36148); Lysophospholipid acyltransferase (ALE1, YOR175C, Q08548); CDP-diacylglycerol--glycerol-3-phosphate 3-phosphatidyltransferase (PGS1, YCL004W, P25578); Phosphatidate cytidylyltransferase (CDS1, YBR029C, P38221); Cardiolipin synthase (CRD1, YDL142C, Q07560); Lipase 5 (TGL5, YOR081C, Q12043); Lipase 4 (TGL4, YKR089C, P36165); Phosphatidylglycerophosphatase GEP4, mitochondrial (GEP4, YHR100C, P38812); Taz1p (N1NWI7); Cld1p (N1P9W4); Mitochondrial distribution and morphology protein 35 (MDM35, YKL053C-A, O60200); Mitochondrial distribution and morphology protein 10 (MDM10, YAL010C, P18409); Maintenance of mitochondrial morphology protein 1 (MMM1, YLL006W, P41800); Mitochondrial distribution and morphology protein 34 (MDM34, YGL219C, P53083); Phosphatidate cytidylyltransferase, mitochondrial (TAM41, YGR046W, P53230); Protein UPS1, mitochondrial (UPS1, YLR193C, Q05776); Lysophosphatidic acid:oleoyl-CoA acyltransferase 1 (LOA1, YPR139C, Q06508); Mitochondrial distribution and morphology protein 12 (MDM12, YOL009C, Q92328)

Metabolites
Coenzyme A; Glycerol 3-phosphate; Pyrophosphate; LPA(16:0/0:0); Cytidine triphosphate; Palmityl-CoA; Dihydroxyacetone phosphate; Cytidine monophosphate; NADPH; NADP; hexadec-2-enoyl-CoA; palmitoyl-CoA; hydron; water; phosphate; PA(16:0/16:1(9Z)); CL(15:1(9Z)/15:1(9Z)/20:1(13Z)/22:0); 1-MLCL(0:0/16:0/16:0/16:0); 2-MLCL(16:0/16:0/16:0/0:0); CDP-DG(15:1(9Z)/15:1(9Z)); CDP-DG(20:1(13Z)/22:0); PA(15:1(9Z)/15:1(9Z)); PGP(15:1(9Z)/15:1(9Z)); PG(15:1(9Z)/15:1(9Z)); Glycerone phosphate

Reactions of these enzymes among the pathway's metabolites
1. PA(15:1(9Z)/15:1(9Z)) + Hydrogen Ion + Cytidine triphosphate => Pyrophosphate + CDP-DG(15:1(9Z)/15:1(9Z)); enzyme: Phosphatidate cytidylyltransferase (CDS1), Phosphatidate cytidylyltransferase, mitochondrial (TAM41)
2. CDP-DG(15:1(9Z)/15:1(9Z)) + Glycerol 3-phosphate => PGP(15:1(9Z)/15:1(9Z)) + Hydrogen Ion + Cytidine monophosphate; enzyme: CDP-diacylglycerol--glycerol-3-phosphate 3-phosphatidyltransferase (PGS1)
3. PGP(15:1(9Z)/15:1(9Z)) + Water => Phosphate + PG(15:1(9Z)/15:1(9Z)); enzyme: Phosphatidylglycerophosphatase GEP4, mitochondrial (GEP4)
4. PG(15:1(9Z)/15:1(9Z)) + CDP-DG(20:1(13Z)/22:0) => Cytidine monophosphate + Hydrogen Ion + CL(15:1(9Z)/15:1(9Z)/20:1(13Z)/22:0); enzyme: Cardiolipin synthase (CRD1)
5. CL(15:1(9Z)/15:1(9Z)/20:1(13Z)/22:0) => 1-MLCL(0:0/16:0/16:0/16:0); enzyme: Cld1p (N1P9W4)
6. 2-MLCL(16:0/16:0/16:0/0:0) => CL(15:1(9Z)/15:1(9Z)/20:1(13Z)/22:0); enzyme: Taz1p (N1NWI7)